AGORA2 Pseudomonas aeruginosa 213BR: Fatty acid biosynthesis
Organism: Pseudomonas aeruginosa 213BR
3 reactions and 12 genes.
Reactions are grouped by the subsystem they have in other AGORA2 strains.

reaction | equation | compartment | EC | gene rule | PMID
HOPC4OR: 3-Hydroxy-OPC4-CoA :NAD+ Oxidoreductase | 3-Hydroxy-OPC4-CoA + Nicotinamide adenine dinucleotide <-> 3-Oxo-OPC4-CoA + proton + Nicotinamide adenine dinucleotide - reduced | cytoplasm | - | IAK_RS0117650 or IAK_RS0108695 or WP_019726588.1 or WP_019726071.1 or WP_003100703.1 or WP_003123194.1 or WP_003102518.1 or IAK_RS0113970 or IAK_RS0129445 or WP_003457758.1 or IAK_RS0109255 or IAK_RS0130470 | -
HOPC6OR: 3-Hydroxy-OPC6-CoA:NAD+ Oxidoreductase | 3-Hydroxy-OPC6-CoA + Nicotinamide adenine dinucleotide <-> 3-Oxo-OPC6-CoA + proton + Nicotinamide adenine dinucleotide - reduced | cytoplasm | - | IAK_RS0108695 or WP_019726588.1 or IAK_RS0117650 or WP_003100703.1 or WP_019726071.1 or WP_003102518.1 or IAK_RS0113970 or WP_003123194.1 or WP_003457758.1 or IAK_RS0129445 or IAK_RS0109255 or IAK_RS0130470 | -
HOPC8OR: 3-Hydroxy-OPC8-CoA:NAD+ Oxidoreductase | 3-Hydroxy-OPC8-CoA + Nicotinamide adenine dinucleotide <-> 3-Oxo-OPC8-CoA + proton + Nicotinamide adenine dinucleotide - reduced | cytoplasm | - | IAK_RS0130470 or IAK_RS0109255 or IAK_RS0129445 or WP_003457758.1 or WP_003123194.1 or WP_003102518.1 or IAK_RS0113970 or WP_019726071.1 or WP_003100703.1 or IAK_RS0117650 or WP_019726588.1 or IAK_RS0108695 | -

Genes: IAK_RS0117650, IAK_RS0108695, WP_019726588.1, WP_019726071.1, WP_003100703.1, WP_003123194.1, WP_003102518.1, IAK_RS0113970, IAK_RS0129445, WP_003457758.1, IAK_RS0109255, IAK_RS0130470